One subsystem of blankName (QuantitativeBiology/ai-hackathon-humangem), a genome-scale metabolic model of Homo sapiens: 48 reactions and 11 genes (part 2 of 2).

34. MAR00558
   0.0005 1-acylglycerol-3P-10,13,16,19-doco + 0.0005 1-acylglycerol-3P-10,13,16-docosa + 0.0005 1-acylglycerol-3P-10-heptade + 0.0005 1-acylglycerol-3P-11,14,17-eico + 0.0005 1-acylglycerol-3P-11,14-eicosa + 0.0005 1-acylglycerol-3P-11-docose + 0.0005 1-acylglycerol-3P-11-eico + 0.0005 1-acylglycerol-3P-12,15,18,21-tetra + 0.0005 1-acylglycerol-3P-13,16,19-doco + 0.0005 1-acylglycerol-3P-13,16-docosa + 0.0005 1-acylglycerol-3P-13-docose + 0.0005 1-acylglycerol-3P-13-eicose + 0.0005 1-acylglycerol-3P-13-octade + 0.0005 1-acylglycerol-3P-15-tetra + 0.0931 1-acylglycerol-3P-4,7,10,13,16,19-doco + 0.0055 1-acylglycerol-3P-4,7,10,13,16-docosa + 0.0286 1-acylglycerol-3P-5,8,11,14,17-eico + 0.0005 1-acylglycerol-3P-5,8,11-eico + 0.0005 1-acylglycerol-3P-5-tetrade + 0.0005 1-acylglycerol-3P-6,9,12,15,18,21-tetra + 0.0005 1-acylglycerol-3P-6,9,12,15,18-tetraco + 0.0025 1-acylglycerol-3P-6,9,12,15-octa + 0.0005 1-acylglycerol-3P-6,9-octa + 0.0329 1-acylglycerol-3P-7,10,13,16,19-docosa + 0.0043 1-acylglycerol-3P-7,10,13,16-docosa + 0.0058 1-acylglycerol-3P-7-hexade + 0.0005 1-acylglycerol-3P-7-octade + 0.0005 1-acylglycerol-3P-7-tetrade + 0.0174 1-acylglycerol-3P-8,11,14,17-eico + 0.0005 1-acylglycerol-3P-8,11-eico + 0.0005 1-acylglycerol-3P-9,12,15,18,21-tetra + 0.0005 1-acylglycerol-3P-9,12,15,18-tetraco + 0.0005 1-acylglycerol-3P-9-eicose + 0.0005 1-acylglycerol-3P-9-heptade + 0.0005 1-acylglycerol-3P-9-octade + 0.0005 1-acylglycerol-3P-9-tetrade + 0.2005 1-acylglycerol-3P-arach + 0.0131 1-acylglycerol-3P-cis-vac + 0.0089 1-acylglycerol-3P-dihomo-gamma + 0.0005 1-acylglycerol-3P-docosa + 0.0005 1-acylglycerol-3P-eico + 0.0011 1-acylglycerol-3P-gamma-lin + 0.0005 1-acylglycerol-3P-heneico + 0.0005 1-acylglycerol-3P-heptade + 0.0005 1-acylglycerol-3P-hexacosa + 0.0005 1-acylglycerol-3P-hexecose + 0.0005 1-acylglycerol-3P-laur + 0.0177 1-acylglycerol-3P-lin + 0.0035 1-acylglycerol-3P-linolen + 0.0055 1-acylglycerol-3P-myrist + 0.0005 1-acylglycerol-3P-nanode + 0.0323 1-acylglycerol-3P-ol + 0.0337 1-acylglycerol-3P-palm + 0.0005 1-acylglycerol-3P-palmn + 0.0005 1-acylglycerol-3P-pentade + 0.4731 1-acylglycerol-3P-stea + 0.0005 1-acylglycerol-3P-tetraco + 0.0005 1-acylglycerol-3P-trico + 0.0005 1-acylglycerol-3P-tridec → 1-acylglycerol-3P-LD-PS pool (liver tissue)  (cytosol)
   Evidence: PMID 16137926

35. MAR00559
   0.0005 1-acylglycerol-3P-10,13,16,19-doco + 0.0005 1-acylglycerol-3P-10,13,16-docosa + 0.0005 1-acylglycerol-3P-10-heptade + 0.0005 1-acylglycerol-3P-11,14,17-eico + 0.0005 1-acylglycerol-3P-11,14-eicosa + 0.0005 1-acylglycerol-3P-11-docose + 0.0005 1-acylglycerol-3P-11-eico + 0.0005 1-acylglycerol-3P-12,15,18,21-tetra + 0.0005 1-acylglycerol-3P-13,16,19-doco + 0.0005 1-acylglycerol-3P-13,16-docosa + 0.0005 1-acylglycerol-3P-13-docose + 0.0005 1-acylglycerol-3P-13-eicose + 0.0005 1-acylglycerol-3P-13-octade + 0.0005 1-acylglycerol-3P-15-tetra + 0.0269 1-acylglycerol-3P-4,7,10,13,16,19-doco + 0.0124 1-acylglycerol-3P-4,7,10,13,16-docosa + 0.0043 1-acylglycerol-3P-5,8,11,14,17-eico + 0.0005 1-acylglycerol-3P-5,8,11-eico + 0.0005 1-acylglycerol-3P-5-tetrade + 0.0005 1-acylglycerol-3P-6,9,12,15,18,21-tetra + 0.0005 1-acylglycerol-3P-6,9,12,15,18-tetraco + 0.0027 1-acylglycerol-3P-6,9,12,15-octa + 0.0005 1-acylglycerol-3P-6,9-octa + 0.0101 1-acylglycerol-3P-7,10,13,16,19-docosa + 0.0031 1-acylglycerol-3P-7,10,13,16-docosa + 0.0053 1-acylglycerol-3P-7-hexade + 0.0005 1-acylglycerol-3P-7-octade + 0.0005 1-acylglycerol-3P-7-tetrade + 0.0179 1-acylglycerol-3P-8,11,14,17-eico + 0.0005 1-acylglycerol-3P-8,11-eico + 0.0005 1-acylglycerol-3P-9,12,15,18,21-tetra + 0.0005 1-acylglycerol-3P-9,12,15,18-tetraco + 0.0005 1-acylglycerol-3P-9-eicose + 0.0005 1-acylglycerol-3P-9-heptade + 0.0005 1-acylglycerol-3P-9-octade + 0.0005 1-acylglycerol-3P-9-tetrade + 0.2118 1-acylglycerol-3P-arach + 0.0266 1-acylglycerol-3P-cis-vac + 0.0228 1-acylglycerol-3P-dihomo-gamma + 0.0005 1-acylglycerol-3P-docosa + 0.0005 1-acylglycerol-3P-eico + 0.0012 1-acylglycerol-3P-gamma-lin + 0.0005 1-acylglycerol-3P-heneico + 0.0005 1-acylglycerol-3P-heptade + 0.0005 1-acylglycerol-3P-hexacosa + 0.0005 1-acylglycerol-3P-hexecose + 0.0005 1-acylglycerol-3P-laur + 0.0678 1-acylglycerol-3P-lin + 0.0019 1-acylglycerol-3P-linolen + 0.0056 1-acylglycerol-3P-myrist + 0.0005 1-acylglycerol-3P-nanode + 0.136 1-acylglycerol-3P-ol + 0.0678 1-acylglycerol-3P-palm + 0.0005 1-acylglycerol-3P-palmn + 0.0005 1-acylglycerol-3P-pentade + 0.3553 1-acylglycerol-3P-stea + 0.0005 1-acylglycerol-3P-tetraco + 0.0005 1-acylglycerol-3P-trico + 0.0005 1-acylglycerol-3P-tridec → 1-acylglycerol-3P-LD-PI pool (liver tissue)  (cytosol)
   Evidence: PMID 16137927

36. MAR00560
   0.002 1-acylglycerol-3P-10,13,16,19-doco + 0.002 1-acylglycerol-3P-10,13,16-docosa + 0.002 1-acylglycerol-3P-10-heptade + 0.002 1-acylglycerol-3P-11,14,17-eico + 0.002 1-acylglycerol-3P-11,14-eicosa + 0.002 1-acylglycerol-3P-11-docose + 0.002 1-acylglycerol-3P-11-eico + 0.002 1-acylglycerol-3P-12,15,18,21-tetra + 0.002 1-acylglycerol-3P-13,16,19-doco + 0.002 1-acylglycerol-3P-13,16-docosa + 0.002 1-acylglycerol-3P-13-docose + 0.002 1-acylglycerol-3P-13-eicose + 0.002 1-acylglycerol-3P-13-octade + 0.002 1-acylglycerol-3P-15-tetra + 0.003 1-acylglycerol-3P-4,7,10,13,16,19-doco + 0.002 1-acylglycerol-3P-4,7,10,13,16-docosa + 0.0068 1-acylglycerol-3P-5,8,11,14,17-eico + 0.002 1-acylglycerol-3P-5,8,11-eico + 0.002 1-acylglycerol-3P-5-tetrade + 0.002 1-acylglycerol-3P-6,9,12,15,18,21-tetra + 0.002 1-acylglycerol-3P-6,9,12,15,18-tetraco + 0.002 1-acylglycerol-3P-6,9,12,15-octa + 0.002 1-acylglycerol-3P-6,9-octa + 0.002 1-acylglycerol-3P-7,10,13,16,19-docosa + 0.002 1-acylglycerol-3P-7,10,13,16-docosa + 0.0358 1-acylglycerol-3P-7-hexade + 0.002 1-acylglycerol-3P-7-octade + 0.002 1-acylglycerol-3P-7-tetrade + 0.002 1-acylglycerol-3P-8,11,14,17-eico + 0.002 1-acylglycerol-3P-8,11-eico + 0.002 1-acylglycerol-3P-9,12,15,18,21-tetra + 0.002 1-acylglycerol-3P-9,12,15,18-tetraco + 0.002 1-acylglycerol-3P-9-eicose + 0.002 1-acylglycerol-3P-9-heptade + 0.002 1-acylglycerol-3P-9-octade + 0.002 1-acylglycerol-3P-9-tetrade + 0.0136 1-acylglycerol-3P-arach + 0.0453 1-acylglycerol-3P-cis-vac + 0.002 1-acylglycerol-3P-dihomo-gamma + 0.002 1-acylglycerol-3P-docosa + 0.002 1-acylglycerol-3P-eico + 0.002 1-acylglycerol-3P-gamma-lin + 0.002 1-acylglycerol-3P-heneico + 0.002 1-acylglycerol-3P-heptade + 0.002 1-acylglycerol-3P-hexacosa + 0.002 1-acylglycerol-3P-hexecose + 0.002 1-acylglycerol-3P-laur + 0.025 1-acylglycerol-3P-lin + 0.0075 1-acylglycerol-3P-linolen + 0.011 1-acylglycerol-3P-myrist + 0.002 1-acylglycerol-3P-nanode + 0.061 1-acylglycerol-3P-ol + 0.557 1-acylglycerol-3P-palm + 0.002 1-acylglycerol-3P-palmn + 0.002 1-acylglycerol-3P-pentade + 0.138 1-acylglycerol-3P-stea + 0.002 1-acylglycerol-3P-tetraco + 0.002 1-acylglycerol-3P-trico + 0.002 1-acylglycerol-3P-tridec → 1-acylglycerol-3P-LD-SM pool (liver tissue)  (cytosol)
   Evidence: PMID 16137928

37. MAR00561
   0.0001 1-acylglycerol-3P-10,13,16,19-doco + 0.0001 1-acylglycerol-3P-10,13,16-docosa + 0.0001 1-acylglycerol-3P-10-heptade + 0.0001 1-acylglycerol-3P-11,14,17-eico + 0.0001 1-acylglycerol-3P-11,14-eicosa + 0.0001 1-acylglycerol-3P-11-docose + 0.0001 1-acylglycerol-3P-11-eico + 0.0001 1-acylglycerol-3P-12,15,18,21-tetra + 0.0001 1-acylglycerol-3P-13,16,19-doco + 0.0001 1-acylglycerol-3P-13,16-docosa + 0.0001 1-acylglycerol-3P-13-docose + 0.0001 1-acylglycerol-3P-13-eicose + 0.0001 1-acylglycerol-3P-13-octade + 0.0001 1-acylglycerol-3P-15-tetra + 0.0081 1-acylglycerol-3P-4,7,10,13,16,19-doco + 0.0016 1-acylglycerol-3P-4,7,10,13,16-docosa + 0.0003 1-acylglycerol-3P-5,8,11,14,17-eico + 0.0001 1-acylglycerol-3P-5,8,11-eico + 0.0001 1-acylglycerol-3P-5-tetrade + 0.0001 1-acylglycerol-3P-6,9,12,15,18,21-tetra + 0.0001 1-acylglycerol-3P-6,9,12,15,18-tetraco + 0.0025 1-acylglycerol-3P-6,9,12,15-octa + 0.0001 1-acylglycerol-3P-6,9-octa + 0.0018 1-acylglycerol-3P-7,10,13,16,19-docosa + 0.0032 1-acylglycerol-3P-7,10,13,16-docosa + 0.0229 1-acylglycerol-3P-7-hexade + 0.0001 1-acylglycerol-3P-7-octade + 0.0001 1-acylglycerol-3P-7-tetrade + 0.0001 1-acylglycerol-3P-8,11,14,17-eico + 0.0001 1-acylglycerol-3P-8,11-eico + 0.0001 1-acylglycerol-3P-9,12,15,18,21-tetra + 0.0001 1-acylglycerol-3P-9,12,15,18-tetraco + 0.0001 1-acylglycerol-3P-9-eicose + 0.0001 1-acylglycerol-3P-9-heptade + 0.0001 1-acylglycerol-3P-9-octade + 0.0001 1-acylglycerol-3P-9-tetrade + 0.0521 1-acylglycerol-3P-arach + 0.0217 1-acylglycerol-3P-cis-vac + 0.0023 1-acylglycerol-3P-dihomo-gamma + 0.0001 1-acylglycerol-3P-docosa + 0.0001 1-acylglycerol-3P-eico + 0.003 1-acylglycerol-3P-gamma-lin + 0.0001 1-acylglycerol-3P-heneico + 0.0001 1-acylglycerol-3P-heptade + 0.0001 1-acylglycerol-3P-hexacosa + 0.0001 1-acylglycerol-3P-hexecose + 0.0001 1-acylglycerol-3P-laur + 0.281 1-acylglycerol-3P-lin + 0.0119 1-acylglycerol-3P-linolen + 0.0024 1-acylglycerol-3P-myrist + 0.0001 1-acylglycerol-3P-nanode + 0.4226 1-acylglycerol-3P-ol + 0.12 1-acylglycerol-3P-palm + 0.0001 1-acylglycerol-3P-palmn + 0.0001 1-acylglycerol-3P-pentade + 0.0384 1-acylglycerol-3P-stea + 0.0001 1-acylglycerol-3P-tetraco + 0.0001 1-acylglycerol-3P-trico + 0.0001 1-acylglycerol-3P-tridec → 1-acylglycerol-3P-bile-PC pool  (cytosol)
   Evidence: PMID 3111757

38. acyl-CoA pool formation and breakdown
   acyl-CoA pool ⇌ 0.0004 (10Z)-heptadecenoyl-CoA + 0.0004 (11Z)-docosenoyl-CoA + 0.0004 (11Z)-eicosenoyl-CoA + 0.0004 (11Z,14Z)-eicosadienoyl-CoA + 0.0004 (11Z,14Z,17Z)-eicosatrienoyl-CoA + 0.0004 (13Z)-docosenoyl-CoA + 0.0004 (13Z)-eicosenoyl-CoA + 0.0004 (13Z)-octadecenoyl-CoA + 0.0004 (13Z,16Z)-docosadienoyl-CoA + 0.0004 (15Z)-tetracosenoyl-CoA + 0.0038 (4Z,7Z,10Z,13Z,16Z)-docosapentaenoyl-CoA + 0.0278 (4Z,7Z,10Z,13Z,16Z,19Z)-docosahexaenoyl-CoA + 0.0004 (5Z,8Z,11Z)-eicosatrienoyl-CoA + 0.0116 (5Z,8Z,11Z,14Z,17Z)-eicosapentaenoyl-CoA + 0.0004 (6Z,9Z)-octadecadienoyl-CoA + 0.0025 (6Z,9Z,12Z,15Z)-octadecatetraenoyl-CoA + 0.0004 (6Z,9Z,12Z,15Z,18Z)-tetracosapentaenoyl-CoA + 0.0004 (6Z,9Z,12Z,15Z,18Z,21Z)-tetracosahexaenoyl-CoA + 0.0004 (7Z)-octadecenoyl-CoA + 0.0004 (7Z)-tetradecenoyl-CoA + 0.0014 (7Z,10Z,13Z,16Z)-docosatetraenoyl-CoA + 0.0059 (7Z,10Z,13Z,16Z,19Z)-docosapentaenoyl-CoA + 0.0004 (8Z,11Z)-eicosadienoyl-CoA + 0.0115 (8Z,11Z,14Z,17Z)-eicosatetraenoyl-CoA + 0.0004 (9E)-octadecenoyl-CoA + 0.0004 (9E)-tetradecenoyl-CoA + 0.0004 (9Z,12Z,15Z,18Z)-tetracosatetraenoyl-CoA + 0.0004 (9Z,12Z,15Z,18Z,21Z)-tetracosapentaenoyl-CoA + 0.0004 10,13,16,19-docosatetraenoyl-CoA + 0.0004 10,13,16-docosatrienoyl-CoA + 0.0004 12,15,18,21-tetracosatetraenoyl-CoA + 0.0004 13,16,19-docosatrienoyl-CoA + 0.0004 5-tetradecenoyl-CoA + 0.0004 7-hexadecenoyl-CoA + 0.0004 9-eicosenoyl-CoA + 0.0004 9-heptadecenoyl-CoA + 0.1083 arachidonyl-CoA + 0.025 cis-vaccenoyl-CoA + 0.0215 dihomo-gamma-linolenoyl-CoA + 0.0004 docosanoyl-CoA + 0.0004 eicosanoyl-CoA + 0.0029 gamma-linolenoyl-CoA + 0.0004 heneicosanoyl-CoA + 0.0004 heptadecanoyl-CoA + 0.0004 hexacosanoyl-CoA + 0.0004 hexacosenoyl-CoA + 0.0004 lauroyl-CoA + 0.0084 linolenoyl-CoA + 0.1915 linoleoyl-CoA + 0.0133 myristoyl-CoA + 0.0004 nonadecanoyl-CoA + 0.1545 oleoyl-CoA + 0.0219 palmitoleoyl-CoA + 0.222 palmitoyl-CoA + 0.0004 pentadecanoyl-CoA + 0.1498 stearoyl-CoA + 0.0004 tetracosanoyl-CoA + 0.0004 tricosanoyl-CoA + 0.0004 tridecanoyl-CoA  (cytosol)

39. MAR00545
   0.0001 (10Z)-heptadecenoyl-CoA + 0.0001 (11Z)-docosenoyl-CoA + 0.0001 (11Z)-eicosenoyl-CoA + 0.0001 (11Z,14Z)-eicosadienoyl-CoA + 0.0001 (11Z,14Z,17Z)-eicosatrienoyl-CoA + 0.0001 (13Z)-docosenoyl-CoA + 0.0001 (13Z)-eicosenoyl-CoA + 0.0001 (13Z)-octadecenoyl-CoA + 0.0001 (13Z,16Z)-docosadienoyl-CoA + 0.0001 (15Z)-tetracosenoyl-CoA + 0.0008 (4Z,7Z,10Z,13Z,16Z)-docosapentaenoyl-CoA + 0.0268 (4Z,7Z,10Z,13Z,16Z,19Z)-docosahexaenoyl-CoA + 0.0001 (5Z,8Z,11Z)-eicosatrienoyl-CoA + 0.0068 (5Z,8Z,11Z,14Z,17Z)-eicosapentaenoyl-CoA + 0.0001 (6Z,9Z)-octadecadienoyl-CoA + 0.0024 (6Z,9Z,12Z,15Z)-octadecatetraenoyl-CoA + 0.0001 (6Z,9Z,12Z,15Z,18Z)-tetracosapentaenoyl-CoA + 0.0001 (6Z,9Z,12Z,15Z,18Z,21Z)-tetracosahexaenoyl-CoA + 0.0001 (7Z)-octadecenoyl-CoA + 0.0001 (7Z)-tetradecenoyl-CoA + 0.0008 (7Z,10Z,13Z,16Z)-docosatetraenoyl-CoA + 0.0053 (7Z,10Z,13Z,16Z,19Z)-docosapentaenoyl-CoA + 0.0001 (8Z,11Z)-eicosadienoyl-CoA + 0.0001 (8Z,11Z,14Z,17Z)-eicosatetraenoyl-CoA + 0.0001 (9E)-octadecenoyl-CoA + 0.0001 (9E)-tetradecenoyl-CoA + 0.0001 (9Z,12Z,15Z,18Z)-tetracosatetraenoyl-CoA + 0.0001 (9Z,12Z,15Z,18Z,21Z)-tetracosapentaenoyl-CoA + 0.0001 10,13,16,19-docosatetraenoyl-CoA + 0.0001 10,13,16-docosatrienoyl-CoA + 0.0001 12,15,18,21-tetracosatetraenoyl-CoA + 0.0001 13,16,19-docosatrienoyl-CoA + 0.0001 5-tetradecenoyl-CoA + 0.0288 7-hexadecenoyl-CoA + 0.0001 9-eicosenoyl-CoA + 0.0001 9-heptadecenoyl-CoA + 0.0544 arachidonyl-CoA + 0.0241 cis-vaccenoyl-CoA + 0.0091 dihomo-gamma-linolenoyl-CoA + 0.0001 docosanoyl-CoA + 0.0001 eicosanoyl-CoA + 0.0048 gamma-linolenoyl-CoA + 0.0001 heneicosanoyl-CoA + 0.0001 heptadecanoyl-CoA + 0.0001 hexacosanoyl-CoA + 0.0001 hexacosenoyl-CoA + 0.0001 lauroyl-CoA + 0.0031 linolenoyl-CoA + 0.16 linoleoyl-CoA + 0.0174 myristoyl-CoA + 0.0001 nonadecanoyl-CoA + 0.2632 oleoyl-CoA + 0.0001 palmitoleoyl-CoA + 0.27 palmitoyl-CoA + 0.0001 pentadecanoyl-CoA + 0.118 stearoyl-CoA + 0.0001 tetracosanoyl-CoA + 0.0001 tricosanoyl-CoA + 0.0001 tridecanoyl-CoA → acyl-CoA-CL pool (liver tissue)  (cytosol)
   Evidence: PMID 1550861

40. MAR00546
   0.0001 (10Z)-heptadecenoyl-CoA + 0.0001 (11Z)-docosenoyl-CoA + 0.0001 (11Z)-eicosenoyl-CoA + 0.0001 (11Z,14Z)-eicosadienoyl-CoA + 0.0001 (11Z,14Z,17Z)-eicosatrienoyl-CoA + 0.0001 (13Z)-docosenoyl-CoA + 0.0001 (13Z)-eicosenoyl-CoA + 0.0001 (13Z)-octadecenoyl-CoA + 0.0001 (13Z,16Z)-docosadienoyl-CoA + 0.0001 (15Z)-tetracosenoyl-CoA + 0.0016 (4Z,7Z,10Z,13Z,16Z)-docosapentaenoyl-CoA + 0.0081 (4Z,7Z,10Z,13Z,16Z,19Z)-docosahexaenoyl-CoA + 0.0001 (5Z,8Z,11Z)-eicosatrienoyl-CoA + 0.0003 (5Z,8Z,11Z,14Z,17Z)-eicosapentaenoyl-CoA + 0.0001 (6Z,9Z)-octadecadienoyl-CoA + 0.0025 (6Z,9Z,12Z,15Z)-octadecatetraenoyl-CoA + 0.0001 (6Z,9Z,12Z,15Z,18Z)-tetracosapentaenoyl-CoA + 0.0001 (6Z,9Z,12Z,15Z,18Z,21Z)-tetracosahexaenoyl-CoA + 0.0001 (7Z)-octadecenoyl-CoA + 0.0001 (7Z)-tetradecenoyl-CoA + 0.0032 (7Z,10Z,13Z,16Z)-docosatetraenoyl-CoA + 0.0018 (7Z,10Z,13Z,16Z,19Z)-docosapentaenoyl-CoA + 0.0001 (8Z,11Z)-eicosadienoyl-CoA + 0.0001 (8Z,11Z,14Z,17Z)-eicosatetraenoyl-CoA + 0.0001 (9E)-octadecenoyl-CoA + 0.0001 (9E)-tetradecenoyl-CoA + 0.0001 (9Z,12Z,15Z,18Z)-tetracosatetraenoyl-CoA + 0.0001 (9Z,12Z,15Z,18Z,21Z)-tetracosapentaenoyl-CoA + 0.0001 10,13,16,19-docosatetraenoyl-CoA + 0.0001 10,13,16-docosatrienoyl-CoA + 0.0001 12,15,18,21-tetracosatetraenoyl-CoA + 0.0001 13,16,19-docosatrienoyl-CoA + 0.0001 5-tetradecenoyl-CoA + 0.0229 7-hexadecenoyl-CoA + 0.0001 9-eicosenoyl-CoA + 0.0001 9-heptadecenoyl-CoA + 0.0521 arachidonyl-CoA + 0.0217 cis-vaccenoyl-CoA + 0.0023 dihomo-gamma-linolenoyl-CoA + 0.0001 docosanoyl-CoA + 0.0001 eicosanoyl-CoA + 0.003 gamma-linolenoyl-CoA + 0.0001 heneicosanoyl-CoA + 0.0001 heptadecanoyl-CoA + 0.0001 hexacosanoyl-CoA + 0.0001 hexacosenoyl-CoA + 0.0001 lauroyl-CoA + 0.0119 linolenoyl-CoA + 0.281 linoleoyl-CoA + 0.0024 myristoyl-CoA + 0.0001 nonadecanoyl-CoA + 0.4226 oleoyl-CoA + 0.0001 palmitoleoyl-CoA + 0.12 palmitoyl-CoA + 0.0001 pentadecanoyl-CoA + 0.0384 stearoyl-CoA + 0.0001 tetracosanoyl-CoA + 0.0001 tricosanoyl-CoA + 0.0001 tridecanoyl-CoA → acyl-CoA-LD-TG2 pool (liver tissue)  (cytosol)
   Evidence: PMID 16137923

41. MAR00547
   0.0001 (10Z)-heptadecenoyl-CoA + 0.0001 (11Z)-docosenoyl-CoA + 0.0001 (11Z)-eicosenoyl-CoA + 0.0001 (11Z,14Z)-eicosadienoyl-CoA + 0.0001 (11Z,14Z,17Z)-eicosatrienoyl-CoA + 0.0001 (13Z)-docosenoyl-CoA + 0.0001 (13Z)-eicosenoyl-CoA + 0.0001 (13Z)-octadecenoyl-CoA + 0.0001 (13Z,16Z)-docosadienoyl-CoA + 0.0001 (15Z)-tetracosenoyl-CoA + 0.0011 (4Z,7Z,10Z,13Z,16Z)-docosapentaenoyl-CoA + 0.0221 (4Z,7Z,10Z,13Z,16Z,19Z)-docosahexaenoyl-CoA + 0.0001 (5Z,8Z,11Z)-eicosatrienoyl-CoA + 0.0035 (5Z,8Z,11Z,14Z,17Z)-eicosapentaenoyl-CoA + 0.0001 (6Z,9Z)-octadecadienoyl-CoA + 0.0026 (6Z,9Z,12Z,15Z)-octadecatetraenoyl-CoA + 0.0001 (6Z,9Z,12Z,15Z,18Z)-tetracosapentaenoyl-CoA + 0.0001 (6Z,9Z,12Z,15Z,18Z,21Z)-tetracosahexaenoyl-CoA + 0.0001 (7Z)-octadecenoyl-CoA + 0.0001 (7Z)-tetradecenoyl-CoA + 0.0022 (7Z,10Z,13Z,16Z)-docosatetraenoyl-CoA + 0.0038 (7Z,10Z,13Z,16Z,19Z)-docosapentaenoyl-CoA + 0.0001 (8Z,11Z)-eicosadienoyl-CoA + 0.0001 (8Z,11Z,14Z,17Z)-eicosatetraenoyl-CoA + 0.0001 (9E)-octadecenoyl-CoA + 0.0001 (9E)-tetradecenoyl-CoA + 0.0001 (9Z,12Z,15Z,18Z)-tetracosatetraenoyl-CoA + 0.0001 (9Z,12Z,15Z,18Z,21Z)-tetracosapentaenoyl-CoA + 0.0001 10,13,16,19-docosatetraenoyl-CoA + 0.0001 10,13,16-docosatrienoyl-CoA + 0.0001 12,15,18,21-tetracosatetraenoyl-CoA + 0.0001 13,16,19-docosatrienoyl-CoA + 0.0001 5-tetradecenoyl-CoA + 0.014 7-hexadecenoyl-CoA + 0.0001 9-eicosenoyl-CoA + 0.0001 9-heptadecenoyl-CoA + 0.0264 arachidonyl-CoA + 0.0194 cis-vaccenoyl-CoA + 0.0141 dihomo-gamma-linolenoyl-CoA + 0.0001 docosanoyl-CoA + 0.0001 eicosanoyl-CoA + 0.0081 gamma-linolenoyl-CoA + 0.0001 heneicosanoyl-CoA + 0.0001 heptadecanoyl-CoA + 0.0001 hexacosanoyl-CoA + 0.0001 hexacosenoyl-CoA + 0.0001 lauroyl-CoA + 0.0023 linolenoyl-CoA + 0.278 linoleoyl-CoA + 0.003 myristoyl-CoA + 0.0001 nonadecanoyl-CoA + 0.4519 oleoyl-CoA + 0.0001 palmitoleoyl-CoA + 0.0849 palmitoyl-CoA + 0.0001 pentadecanoyl-CoA + 0.0584 stearoyl-CoA + 0.0001 tetracosanoyl-CoA + 0.0001 tricosanoyl-CoA + 0.0001 tridecanoyl-CoA → acyl-CoA-LD-TG3 pool (liver tissue)  (cytosol)
   Evidence: PMID 16137924

42. MAR00548
   0.0005 (10Z)-heptadecenoyl-CoA + 0.0005 (11Z)-docosenoyl-CoA + 0.0005 (11Z)-eicosenoyl-CoA + 0.0005 (11Z,14Z)-eicosadienoyl-CoA + 0.0005 (11Z,14Z,17Z)-eicosatrienoyl-CoA + 0.0005 (13Z)-docosenoyl-CoA + 0.0005 (13Z)-eicosenoyl-CoA + 0.0005 (13Z)-octadecenoyl-CoA + 0.0005 (13Z,16Z)-docosadienoyl-CoA + 0.0005 (15Z)-tetracosenoyl-CoA + 0.0039 (4Z,7Z,10Z,13Z,16Z)-docosapentaenoyl-CoA + 0.0252 (4Z,7Z,10Z,13Z,16Z,19Z)-docosahexaenoyl-CoA + 0.0005 (5Z,8Z,11Z)-eicosatrienoyl-CoA + 0.0109 (5Z,8Z,11Z,14Z,17Z)-eicosapentaenoyl-CoA + 0.0005 (6Z,9Z)-octadecadienoyl-CoA + 0.0026 (6Z,9Z,12Z,15Z)-octadecatetraenoyl-CoA + 0.0005 (6Z,9Z,12Z,15Z,18Z)-tetracosapentaenoyl-CoA + 0.0005 (6Z,9Z,12Z,15Z,18Z,21Z)-tetracosahexaenoyl-CoA + 0.0005 (7Z)-octadecenoyl-CoA + 0.0005 (7Z)-tetradecenoyl-CoA + 0.0011 (7Z,10Z,13Z,16Z)-docosatetraenoyl-CoA + 0.0056 (7Z,10Z,13Z,16Z,19Z)-docosapentaenoyl-CoA + 0.0005 (8Z,11Z)-eicosadienoyl-CoA + 0.0178 (8Z,11Z,14Z,17Z)-eicosatetraenoyl-CoA + 0.0005 (9E)-octadecenoyl-CoA + 0.0005 (9E)-tetradecenoyl-CoA + 0.0005 (9Z,12Z,15Z,18Z)-tetracosatetraenoyl-CoA + 0.0005 (9Z,12Z,15Z,18Z,21Z)-tetracosapentaenoyl-CoA + 0.0005 10,13,16,19-docosatetraenoyl-CoA + 0.0005 10,13,16-docosatrienoyl-CoA + 0.0005 12,15,18,21-tetracosatetraenoyl-CoA + 0.0005 13,16,19-docosatrienoyl-CoA + 0.0005 5-tetradecenoyl-CoA + 0.0105 7-hexadecenoyl-CoA + 0.0005 9-eicosenoyl-CoA + 0.0005 9-heptadecenoyl-CoA + 0.0709 arachidonyl-CoA + 0.0271 cis-vaccenoyl-CoA + 0.0228 dihomo-gamma-linolenoyl-CoA + 0.0005 docosanoyl-CoA + 0.0005 eicosanoyl-CoA + 0.0036 gamma-linolenoyl-CoA + 0.0005 heneicosanoyl-CoA + 0.0005 heptadecanoyl-CoA + 0.0005 hexacosanoyl-CoA + 0.0005 hexacosenoyl-CoA + 0.0005 lauroyl-CoA + 0.0047 linolenoyl-CoA + 0.2479 linoleoyl-CoA + 0.0054 myristoyl-CoA + 0.0005 nonadecanoyl-CoA + 0.1143 oleoyl-CoA + 0.0005 palmitoleoyl-CoA + 0.2781 palmitoyl-CoA + 0.0005 pentadecanoyl-CoA + 0.1271 stearoyl-CoA + 0.0005 tetracosanoyl-CoA + 0.0005 tricosanoyl-CoA + 0.0005 tridecanoyl-CoA → acyl-CoA-LD-PC pool (liver tissue)  (cytosol)
   Evidence: PMID 16137925

43. MAR00549
   0.0005 (10Z)-heptadecenoyl-CoA + 0.0005 (11Z)-docosenoyl-CoA + 0.0005 (11Z)-eicosenoyl-CoA + 0.0005 (11Z,14Z)-eicosadienoyl-CoA + 0.0005 (11Z,14Z,17Z)-eicosatrienoyl-CoA + 0.0005 (13Z)-docosenoyl-CoA + 0.0005 (13Z)-eicosenoyl-CoA + 0.0005 (13Z)-octadecenoyl-CoA + 0.0005 (13Z,16Z)-docosadienoyl-CoA + 0.0005 (15Z)-tetracosenoyl-CoA + 0.0052 (4Z,7Z,10Z,13Z,16Z)-docosapentaenoyl-CoA + 0.0459 (4Z,7Z,10Z,13Z,16Z,19Z)-docosahexaenoyl-CoA + 0.0005 (5Z,8Z,11Z)-eicosatrienoyl-CoA + 0.0221 (5Z,8Z,11Z,14Z,17Z)-eicosapentaenoyl-CoA + 0.0005 (6Z,9Z)-octadecadienoyl-CoA + 0.0025 (6Z,9Z,12Z,15Z)-octadecatetraenoyl-CoA + 0.0005 (6Z,9Z,12Z,15Z,18Z)-tetracosapentaenoyl-CoA + 0.0005 (6Z,9Z,12Z,15Z,18Z,21Z)-tetracosahexaenoyl-CoA + 0.0005 (7Z)-octadecenoyl-CoA + 0.0005 (7Z)-tetradecenoyl-CoA + 0.0007 (7Z,10Z,13Z,16Z)-docosatetraenoyl-CoA + 0.0067 (7Z,10Z,13Z,16Z,19Z)-docosapentaenoyl-CoA + 0.0005 (8Z,11Z)-eicosadienoyl-CoA + 0.0163 (8Z,11Z,14Z,17Z)-eicosatetraenoyl-CoA + 0.0005 (9E)-octadecenoyl-CoA + 0.0005 (9E)-tetradecenoyl-CoA + 0.0005 (9Z,12Z,15Z,18Z)-tetracosatetraenoyl-CoA + 0.0005 (9Z,12Z,15Z,18Z,21Z)-tetracosapentaenoyl-CoA + 0.0005 10,13,16,19-docosatetraenoyl-CoA + 0.0005 10,13,16-docosatrienoyl-CoA + 0.0005 12,15,18,21-tetracosatetraenoyl-CoA + 0.0005 13,16,19-docosatrienoyl-CoA + 0.0005 5-tetradecenoyl-CoA + 0.0327 7-hexadecenoyl-CoA + 0.0005 9-eicosenoyl-CoA + 0.0005 9-heptadecenoyl-CoA + 0.2125 arachidonyl-CoA + 0.0285 cis-vaccenoyl-CoA + 0.0411 dihomo-gamma-linolenoyl-CoA + 0.0005 docosanoyl-CoA + 0.0005 eicosanoyl-CoA + 0.0011 gamma-linolenoyl-CoA + 0.0005 heneicosanoyl-CoA + 0.0005 heptadecanoyl-CoA + 0.0005 hexacosanoyl-CoA + 0.0005 hexacosenoyl-CoA + 0.0005 lauroyl-CoA + 0.0166 linolenoyl-CoA + 0.1312 linoleoyl-CoA + 0.0319 myristoyl-CoA + 0.0005 nonadecanoyl-CoA + 0.0619 oleoyl-CoA + 0.0005 palmitoleoyl-CoA + 0.1243 palmitoyl-CoA + 0.0005 pentadecanoyl-CoA + 0.1983 stearoyl-CoA + 0.0005 tetracosanoyl-CoA + 0.0005 tricosanoyl-CoA + 0.0005 tridecanoyl-CoA → acyl-CoA-LD-PE pool (liver tissue)  (cytosol)
   Evidence: PMID 16137926

44. MAR00550
   0.0005 (10Z)-heptadecenoyl-CoA + 0.0005 (11Z)-docosenoyl-CoA + 0.0005 (11Z)-eicosenoyl-CoA + 0.0005 (11Z,14Z)-eicosadienoyl-CoA + 0.0005 (11Z,14Z,17Z)-eicosatrienoyl-CoA + 0.0005 (13Z)-docosenoyl-CoA + 0.0005 (13Z)-eicosenoyl-CoA + 0.0005 (13Z)-octadecenoyl-CoA + 0.0005 (13Z,16Z)-docosadienoyl-CoA + 0.0005 (15Z)-tetracosenoyl-CoA + 0.0055 (4Z,7Z,10Z,13Z,16Z)-docosapentaenoyl-CoA + 0.0931 (4Z,7Z,10Z,13Z,16Z,19Z)-docosahexaenoyl-CoA + 0.0005 (5Z,8Z,11Z)-eicosatrienoyl-CoA + 0.0286 (5Z,8Z,11Z,14Z,17Z)-eicosapentaenoyl-CoA + 0.0005 (6Z,9Z)-octadecadienoyl-CoA + 0.0025 (6Z,9Z,12Z,15Z)-octadecatetraenoyl-CoA + 0.0005 (6Z,9Z,12Z,15Z,18Z)-tetracosapentaenoyl-CoA + 0.0005 (6Z,9Z,12Z,15Z,18Z,21Z)-tetracosahexaenoyl-CoA + 0.0005 (7Z)-octadecenoyl-CoA + 0.0005 (7Z)-tetradecenoyl-CoA + 0.0043 (7Z,10Z,13Z,16Z)-docosatetraenoyl-CoA + 0.0329 (7Z,10Z,13Z,16Z,19Z)-docosapentaenoyl-CoA + 0.0005 (8Z,11Z)-eicosadienoyl-CoA + 0.0174 (8Z,11Z,14Z,17Z)-eicosatetraenoyl-CoA + 0.0005 (9E)-octadecenoyl-CoA + 0.0005 (9E)-tetradecenoyl-CoA + 0.0005 (9Z,12Z,15Z,18Z)-tetracosatetraenoyl-CoA + 0.0005 (9Z,12Z,15Z,18Z,21Z)-tetracosapentaenoyl-CoA + 0.0005 10,13,16,19-docosatetraenoyl-CoA + 0.0005 10,13,16-docosatrienoyl-CoA + 0.0005 12,15,18,21-tetracosatetraenoyl-CoA + 0.0005 13,16,19-docosatrienoyl-CoA + 0.0005 5-tetradecenoyl-CoA + 0.0058 7-hexadecenoyl-CoA + 0.0005 9-eicosenoyl-CoA + 0.0005 9-heptadecenoyl-CoA + 0.2005 arachidonyl-CoA + 0.0131 cis-vaccenoyl-CoA + 0.0089 dihomo-gamma-linolenoyl-CoA + 0.0005 docosanoyl-CoA + 0.0005 eicosanoyl-CoA + 0.0011 gamma-linolenoyl-CoA + 0.0005 heneicosanoyl-CoA + 0.0005 heptadecanoyl-CoA + 0.0005 hexacosanoyl-CoA + 0.0005 hexacosenoyl-CoA + 0.0005 lauroyl-CoA + 0.0035 linolenoyl-CoA + 0.0177 linoleoyl-CoA + 0.0055 myristoyl-CoA + 0.0005 nonadecanoyl-CoA + 0.0323 oleoyl-CoA + 0.0005 palmitoleoyl-CoA + 0.0337 palmitoyl-CoA + 0.0005 pentadecanoyl-CoA + 0.4731 stearoyl-CoA + 0.0005 tetracosanoyl-CoA + 0.0005 tricosanoyl-CoA + 0.0005 tridecanoyl-CoA → acyl-CoA-LD-PS pool (liver tissue)  (cytosol)
   Evidence: PMID 16137927

45. MAR00551
   0.0005 (10Z)-heptadecenoyl-CoA + 0.0005 (11Z)-docosenoyl-CoA + 0.0005 (11Z)-eicosenoyl-CoA + 0.0005 (11Z,14Z)-eicosadienoyl-CoA + 0.0005 (11Z,14Z,17Z)-eicosatrienoyl-CoA + 0.0005 (13Z)-docosenoyl-CoA + 0.0005 (13Z)-eicosenoyl-CoA + 0.0005 (13Z)-octadecenoyl-CoA + 0.0005 (13Z,16Z)-docosadienoyl-CoA + 0.0005 (15Z)-tetracosenoyl-CoA + 0.0124 (4Z,7Z,10Z,13Z,16Z)-docosapentaenoyl-CoA + 0.0269 (4Z,7Z,10Z,13Z,16Z,19Z)-docosahexaenoyl-CoA + 0.0005 (5Z,8Z,11Z)-eicosatrienoyl-CoA + 0.0043 (5Z,8Z,11Z,14Z,17Z)-eicosapentaenoyl-CoA + 0.0005 (6Z,9Z)-octadecadienoyl-CoA + 0.0027 (6Z,9Z,12Z,15Z)-octadecatetraenoyl-CoA + 0.0005 (6Z,9Z,12Z,15Z,18Z)-tetracosapentaenoyl-CoA + 0.0005 (6Z,9Z,12Z,15Z,18Z,21Z)-tetracosahexaenoyl-CoA + 0.0005 (7Z)-octadecenoyl-CoA + 0.0005 (7Z)-tetradecenoyl-CoA + 0.0031 (7Z,10Z,13Z,16Z)-docosatetraenoyl-CoA + 0.0101 (7Z,10Z,13Z,16Z,19Z)-docosapentaenoyl-CoA + 0.0005 (8Z,11Z)-eicosadienoyl-CoA + 0.0179 (8Z,11Z,14Z,17Z)-eicosatetraenoyl-CoA + 0.0005 (9E)-octadecenoyl-CoA + 0.0005 (9E)-tetradecenoyl-CoA + 0.0005 (9Z,12Z,15Z,18Z)-tetracosatetraenoyl-CoA + 0.0005 (9Z,12Z,15Z,18Z,21Z)-tetracosapentaenoyl-CoA + 0.0005 10,13,16,19-docosatetraenoyl-CoA + 0.0005 10,13,16-docosatrienoyl-CoA + 0.0005 12,15,18,21-tetracosatetraenoyl-CoA + 0.0005 13,16,19-docosatrienoyl-CoA + 0.0005 5-tetradecenoyl-CoA + 0.0053 7-hexadecenoyl-CoA + 0.0005 9-eicosenoyl-CoA + 0.0005 9-heptadecenoyl-CoA + 0.2118 arachidonyl-CoA + 0.0266 cis-vaccenoyl-CoA + 0.0228 dihomo-gamma-linolenoyl-CoA + 0.0005 docosanoyl-CoA + 0.0005 eicosanoyl-CoA + 0.0012 gamma-linolenoyl-CoA + 0.0005 heneicosanoyl-CoA + 0.0005 heptadecanoyl-CoA + 0.0005 hexacosanoyl-CoA + 0.0005 hexacosenoyl-CoA + 0.0005 lauroyl-CoA + 0.0019 linolenoyl-CoA + 0.0678 linoleoyl-CoA + 0.0056 myristoyl-CoA + 0.0005 nonadecanoyl-CoA + 0.136 oleoyl-CoA + 0.0005 palmitoleoyl-CoA + 0.0678 palmitoyl-CoA + 0.0005 pentadecanoyl-CoA + 0.3553 stearoyl-CoA + 0.0005 tetracosanoyl-CoA + 0.0005 tricosanoyl-CoA + 0.0005 tridecanoyl-CoA → acyl-CoA-LD-PI pool (liver tissue)  (cytosol)
   Evidence: PMID 16137928

46. MAR00552
   0.002 (10Z)-heptadecenoyl-CoA + 0.002 (11Z)-docosenoyl-CoA + 0.002 (11Z)-eicosenoyl-CoA + 0.002 (11Z,14Z)-eicosadienoyl-CoA + 0.002 (11Z,14Z,17Z)-eicosatrienoyl-CoA + 0.002 (13Z)-docosenoyl-CoA + 0.002 (13Z)-eicosenoyl-CoA + 0.002 (13Z)-octadecenoyl-CoA + 0.002 (13Z,16Z)-docosadienoyl-CoA + 0.002 (15Z)-tetracosenoyl-CoA + 0.002 (4Z,7Z,10Z,13Z,16Z)-docosapentaenoyl-CoA + 0.003 (4Z,7Z,10Z,13Z,16Z,19Z)-docosahexaenoyl-CoA + 0.002 (5Z,8Z,11Z)-eicosatrienoyl-CoA + 0.0068 (5Z,8Z,11Z,14Z,17Z)-eicosapentaenoyl-CoA + 0.002 (6Z,9Z)-octadecadienoyl-CoA + 0.002 (6Z,9Z,12Z,15Z)-octadecatetraenoyl-CoA + 0.002 (6Z,9Z,12Z,15Z,18Z)-tetracosapentaenoyl-CoA + 0.002 (6Z,9Z,12Z,15Z,18Z,21Z)-tetracosahexaenoyl-CoA + 0.002 (7Z)-octadecenoyl-CoA + 0.002 (7Z)-tetradecenoyl-CoA + 0.002 (7Z,10Z,13Z,16Z)-docosatetraenoyl-CoA + 0.002 (7Z,10Z,13Z,16Z,19Z)-docosapentaenoyl-CoA + 0.002 (8Z,11Z)-eicosadienoyl-CoA + 0.002 (8Z,11Z,14Z,17Z)-eicosatetraenoyl-CoA + 0.002 (9E)-octadecenoyl-CoA + 0.002 (9E)-tetradecenoyl-CoA + 0.002 (9Z,12Z,15Z,18Z)-tetracosatetraenoyl-CoA + 0.002 (9Z,12Z,15Z,18Z,21Z)-tetracosapentaenoyl-CoA + 0.002 10,13,16,19-docosatetraenoyl-CoA + 0.002 10,13,16-docosatrienoyl-CoA + 0.002 12,15,18,21-tetracosatetraenoyl-CoA + 0.002 13,16,19-docosatrienoyl-CoA + 0.002 5-tetradecenoyl-CoA + 0.0358 7-hexadecenoyl-CoA + 0.002 9-eicosenoyl-CoA + 0.002 9-heptadecenoyl-CoA + 0.0136 arachidonyl-CoA + 0.0453 cis-vaccenoyl-CoA + 0.002 dihomo-gamma-linolenoyl-CoA + 0.002 docosanoyl-CoA + 0.002 eicosanoyl-CoA + 0.002 gamma-linolenoyl-CoA + 0.002 heneicosanoyl-CoA + 0.002 heptadecanoyl-CoA + 0.002 hexacosanoyl-CoA + 0.002 hexacosenoyl-CoA + 0.002 lauroyl-CoA + 0.0075 linolenoyl-CoA + 0.025 linoleoyl-CoA + 0.011 myristoyl-CoA + 0.002 nonadecanoyl-CoA + 0.061 oleoyl-CoA + 0.002 palmitoleoyl-CoA + 0.557 palmitoyl-CoA + 0.002 pentadecanoyl-CoA + 0.138 stearoyl-CoA + 0.002 tetracosanoyl-CoA + 0.002 tricosanoyl-CoA + 0.002 tridecanoyl-CoA → acyl-CoA-LD-SM pool (liver tissue)  (cytosol)
   Evidence: PMID 16137929

47. MAR00553
   0.0001 (10Z)-heptadecenoyl-CoA + 0.0001 (11Z)-docosenoyl-CoA + 0.0001 (11Z)-eicosenoyl-CoA + 0.0001 (11Z,14Z)-eicosadienoyl-CoA + 0.0001 (11Z,14Z,17Z)-eicosatrienoyl-CoA + 0.0001 (13Z)-docosenoyl-CoA + 0.0001 (13Z)-eicosenoyl-CoA + 0.0001 (13Z)-octadecenoyl-CoA + 0.0001 (13Z,16Z)-docosadienoyl-CoA + 0.0001 (15Z)-tetracosenoyl-CoA + 0.0016 (4Z,7Z,10Z,13Z,16Z)-docosapentaenoyl-CoA + 0.0081 (4Z,7Z,10Z,13Z,16Z,19Z)-docosahexaenoyl-CoA + 0.0001 (5Z,8Z,11Z)-eicosatrienoyl-CoA + 0.0003 (5Z,8Z,11Z,14Z,17Z)-eicosapentaenoyl-CoA + 0.0001 (6Z,9Z)-octadecadienoyl-CoA + 0.0025 (6Z,9Z,12Z,15Z)-octadecatetraenoyl-CoA + 0.0001 (6Z,9Z,12Z,15Z,18Z)-tetracosapentaenoyl-CoA + 0.0001 (6Z,9Z,12Z,15Z,18Z,21Z)-tetracosahexaenoyl-CoA + 0.0001 (7Z)-octadecenoyl-CoA + 0.0001 (7Z)-tetradecenoyl-CoA + 0.0032 (7Z,10Z,13Z,16Z)-docosatetraenoyl-CoA + 0.0018 (7Z,10Z,13Z,16Z,19Z)-docosapentaenoyl-CoA + 0.0001 (8Z,11Z)-eicosadienoyl-CoA + 0.0001 (8Z,11Z,14Z,17Z)-eicosatetraenoyl-CoA + 0.0001 (9E)-octadecenoyl-CoA + 0.0001 (9E)-tetradecenoyl-CoA + 0.0001 (9Z,12Z,15Z,18Z)-tetracosatetraenoyl-CoA + 0.0001 (9Z,12Z,15Z,18Z,21Z)-tetracosapentaenoyl-CoA + 0.0001 10,13,16,19-docosatetraenoyl-CoA + 0.0001 10,13,16-docosatrienoyl-CoA + 0.0001 12,15,18,21-tetracosatetraenoyl-CoA + 0.0001 13,16,19-docosatrienoyl-CoA + 0.0001 5-tetradecenoyl-CoA + 0.0229 7-hexadecenoyl-CoA + 0.0001 9-eicosenoyl-CoA + 0.0001 9-heptadecenoyl-CoA + 0.0521 arachidonyl-CoA + 0.0217 cis-vaccenoyl-CoA + 0.0023 dihomo-gamma-linolenoyl-CoA + 0.0001 docosanoyl-CoA + 0.0001 eicosanoyl-CoA + 0.003 gamma-linolenoyl-CoA + 0.0001 heneicosanoyl-CoA + 0.0001 heptadecanoyl-CoA + 0.0001 hexacosanoyl-CoA + 0.0001 hexacosenoyl-CoA + 0.0001 lauroyl-CoA + 0.0119 linolenoyl-CoA + 0.281 linoleoyl-CoA + 0.0024 myristoyl-CoA + 0.0001 nonadecanoyl-CoA + 0.4226 oleoyl-CoA + 0.0001 palmitoleoyl-CoA + 0.12 palmitoyl-CoA + 0.0001 pentadecanoyl-CoA + 0.0384 stearoyl-CoA + 0.0001 tetracosanoyl-CoA + 0.0001 tricosanoyl-CoA + 0.0001 tridecanoyl-CoA → acyl-CoA-bile-PC pool  (cytosol)
   Evidence: PMID 3111757

48. cholesterol-ester pool formation and breakdown
   cholesterol-ester pool ⇌ 0.0004 cholesterol-ester-10,13,16,19-docosa + 0.0004 cholesterol-ester-10,13,16-docosa + 0.0004 cholesterol-ester-10-hepta + 0.0004 cholesterol-ester-11,14,17-eico + 0.0004 cholesterol-ester-11,14-eicosa + 0.0004 cholesterol-ester-11-docose + 0.0004 cholesterol-ester-11-eico + 0.0004 cholesterol-ester-12,15,18,21-tetracosa + 0.0004 cholesterol-ester-13,16,19-doco + 0.0004 cholesterol-ester-13,16-docosa + 0.0004 cholesterol-ester-13-docose + 0.0004 cholesterol-ester-13-eicose + 0.0004 cholesterol-ester-13-octade + 0.0004 cholesterol-ester-15-tetra + 0.0278 cholesterol-ester-4,7,10,13,16,19-doco + 0.0038 cholesterol-ester-4,7,10,13,16-docosa + 0.0116 cholesterol-ester-5,8,11,14,17-eico + 0.0004 cholesterol-ester-5,8,11-eico + 0.0004 cholesterol-ester-5-tetra + 0.0004 cholesterol-ester-6,9,12,15,18,21-tetra + 0.0004 cholesterol-ester-6,9,12,15,18-tetraco + 0.0025 cholesterol-ester-6,9,12,15-octa + 0.0004 cholesterol-ester-6,9-octa + 0.0059 cholesterol-ester-7,10,13,16,19-docosa + 0.0014 cholesterol-ester-7,10,13,16-docosa + 0.0004 cholesterol-ester-7-hexa + 0.0004 cholesterol-ester-7-octade + 0.0004 cholesterol-ester-7-tetrade + 0.0115 cholesterol-ester-8,11,14,17-eico + 0.0004 cholesterol-ester-8,11-eico + 0.0004 cholesterol-ester-9,12,15,18,21-tetra + 0.0004 cholesterol-ester-9,12,15,18-tetraco + 0.0004 cholesterol-ester-9-eicose + 0.0004 cholesterol-ester-9-heptade + 0.0004 cholesterol-ester-9-octa + 0.0004 cholesterol-ester-9-tetrade + 0.1083 cholesterol-ester-arach + 0.025 cholesterol-ester-cis-vac + 0.0215 cholesterol-ester-dihomo-gamma + 0.0004 cholesterol-ester-docosa + 0.0004 cholesterol-ester-eico + 0.0029 cholesterol-ester-gamma-lin + 0.0004 cholesterol-ester-heneico + 0.0004 cholesterol-ester-hepta + 0.0004 cholesterol-ester-hexacosa + 0.0004 cholesterol-ester-hexecose + 0.0004 cholesterol-ester-laur + 0.1915 cholesterol-ester-lin + 0.0084 cholesterol-ester-linolen + 0.0133 cholesterol-ester-myrist + 0.0004 cholesterol-ester-nanode + 0.1545 cholesterol-ester-ol + 0.222 cholesterol-ester-palm + 0.0219 cholesterol-ester-palmn + 0.0004 cholesterol-ester-penta + 0.1498 cholesterol-ester-stea + 0.0004 cholesterol-ester-tetraco + 0.0004 cholesterol-ester-trico + 0.0004 cholesterol-ester-tridec  (endoplasmic reticulum)

Subsystem: Pool reactions